One subsystem of CAG-269_sp904384245 (ParkinsonLab/Chicken_microbiome), a genome-scale metabolic model of an organism or community that the file does not name: 4 reactions and 1 gene.

1. 4-Hydroxymuconic-semialdehyde:NAD+ oxidoreductase, EC 1.2.1.61
   H2O + NAD + 4-Hydroxymuconic semialdehyde => 2 H+ + NADH + Maleylacetate  (cytosol)
   Genes: k141_343_1_1158
   KEGG R05236; MetaNetX MNXR109412

2. 3-oxoadipate:NAD+ oxidoreductase, EC 1.3.1.32
   H+ + NADH + Maleylacetate => NAD + 3-Oxoadipate  (cytosol)
   Genes: k141_343_1_1158
   KEGG R02988; MetaNetX MNXR107871

3. 3-oxoadipate:NADP+ oxidoreductase, EC 1.3.1.32
   H+ + NADPH + Maleylacetate => NADP + 3-Oxoadipate  (cytosol)
   Genes: k141_343_1_1158
   KEGG R02989; MetaNetX MNXR107872

4. maleylacetate reductase, EC 1.3.1.32
   H+ + NADH + 5-Methylmaleylacetate => NAD + 2-Methyl-3-oxoadipate  (cytosol)
   Genes: k141_343_1_1158

Subsystem: 4-hydroxyacetophenone degradation